One subsystem of 210007.7 (emmamglass/PATHGENN), a genome-scale metabolic model of Streptococcus mutans UA159: 12 reactions and 14 genes.
The model file names no subsystems; reactions are grouped by the subsystem or pathway that their identifiers have in BiGG, VMH, KEGG or MetaCyc, so a group may be only a fragment of its pathway.
The model names genes by KEGG entries, such as smu:SMU_1126. These are probably homologs, not this organism's own genes.

1. ATP:pantothenate 4'-phosphotransferase, EC 2.7.1.33, 2.7.1.34
   Pantetheine + ATP <=> Phosphopantetheine + ADP + H+  (cytosol)
   Genes: smu:SMU_1126

2. Pantetheine-Phosphate Adenylyltransferase, EC 2.7.7.3
   ATP + Phosphopantetheine => Dephospho-CoA + PPi  (cytosol)
   Genes: smu:SMU_517

3. Dephospho-Coa Kinase, EC 2.7.1.24
   ATP + Dephospho-CoA => ADP + CoA + H+  (cytosol)
   Genes: smu:SMU_1613c

4. ATP:pantothenate 4'-phosphotransferase, EC 2.7.1.33
   PAN + ATP <=> 4-phosphopantothenate + ADP + H+  (cytosol)
   Genes: smu:SMU_1126

5. (R)-4'-Phosphopantothenate:L-Cysteine Ligase, EC 6.3.2.5
   CTP + L-Cysteine + 4-phosphopantothenate => CMP + PPi + 2 H+ + (R)-4'-Phosphopantothenoyl-L-cysteine  (cytosol)
   Genes: smu:SMU_1074

6. ATP:pantothenate 4'-phosphotransferase, EC 2.7.1.33
   N-Pantothenoylcysteine + ATP <=> (R)-4'-Phosphopantothenoyl-L-cysteine + ADP + H+  (cytosol)
   Genes: smu:SMU_1126

7. N-[(R)-4'-Phosphopantothenoyl]-L-cysteine carboxy-lyase, EC 4.1.1.36
   (R)-4'-Phosphopantothenoyl-L-cysteine + H+ => CO2 + Phosphopantetheine  (cytosol)
   Genes: smu:SMU_1075

8. (R)-Pantoate:NADP+ 2-oxidoreductase, EC 1.1.1.169
   Pantoate + NADP <=> 2-Dehydropantoate + NADPH + H+  (cytosol)
   Genes: actn:L083_1756

9. Acetolactate Synthase, EC 2.2.1.6
   2 Pyruvate + H+ => ALCTT + CO2  (cytosol)
   Genes: smu:SMU_231 or smua:SMUFR_1260 or smc:SmuNN2025_1724

10. 2,3-Dihydroxy-3-Methylbutanoate:Nadp+ Oxidoreductase (Isomerizing), EC 1.1.1.86
   NADPH + H+ + ALCTT <=> 2,3-Dihydroxy-isovalerate + NADP  (cytosol)
   Genes: smu:SMU_233

11. 2,3-Dihydroxy-3-methylbutanoate hydro-lyase, EC 4.2.1.9
   2,3-Dihydroxy-isovalerate => H2O + 3-Methyl-2-oxobutanoate  (cytosol)
   Genes: smu:SMU_2128

12. CoA:apo-[acyl-carrier-protein] pantetheinephosphotransferase, EC 2.7.8.-, 2.7.8.7
   apo-ACP + CoA <=> Adenosine 3-5-bisphosphate + ACP  (cytosol)
   Genes: smu:SMU_1835 or ahg:AHOG_18560 or smu:SMU_1334

Subsystem: Pantothenate and CoA biosynthesis